Thiamine metabolism in Azoarcus olearius
Subsystem of KBase model GCF_001682385.1, a genome-scale metabolic model of Azoarcus olearius. It holds 5 reactions and 5 genes.
The model file names no subsystems; reactions are grouped by the subsystem or pathway that their identifiers have in BiGG, VMH, KEGG or MetaCyc, so a group may be only a fragment of its pathway.

- ATP + Toxopyrimidine <-> ADP + H+ + 4-Amino-5-phosphomethyl-2-methylpyrimidine in the cytosol. ATP:4-amino-5-hydroxymethyl-2-methylpyrimidine 5-phosphotransferase (EC 2.7.1.49), encoded by dqs_RS17720 and dqs_RS04485.
- ATP + H+ + 4-Amino-5-phosphomethyl-2-methylpyrimidine <-> ADP + 4-Amino-2-methyl-5-diphosphomethylpyrimidine in the cytosol. ATP:4-amino-2-methyl-5-phosphomethylpyrimidine phosphotransferase (EC 2.7.4.7), encoded by dqs_RS17720 and dqs_RS04485.
- 4-Methyl-5--2-phosphoethyl-thiazole + 4-Amino-2-methyl-5-diphosphomethylpyrimidine <-> PPi + Thiamine phosphate in the cytosol. 2-methyl-4-amino-5-hydroxymethylpyrimidine-diphosphate:4-methyl-5-(2-phosphoethyl)-thiazole 2-methyl-4-aminopyridine-5-methenyltransferase (EC 2.5.1.3), encoded by dqs_RS17715.
- ATP + H+ + Thiamine phosphate <-> ADP + TPP in the cytosol. ATP:thiamin-phosphate phosphotransferase (EC 2.7.4.16), encoded by dqs_RS02570.
- Pyruvate + H+ + Glyceraldehyde3-phosphate -> CO2 + 1-deoxy-D-xylulose5-phosphate in the cytosol. 1-Deoxy-D-xylulose-5-phosphate pyruvate-lyase (carboxylating) (EC 2.2.1.7), encoded by dqs_RS06450.

Genes: dqs_RS17715, dqs_RS17720, dqs_RS04485, dqs_RS06450, dqs_RS02570